Generic genome-scale metabolic model of Homo sapiens (vttresearch/Comp2GPR): N-Glycan Degradation
Organism: Homo sapiens
18 reactions and 18 genes.
The model file names no subsystems; reactions are grouped by the subsystem or pathway that their identifiers have in BiGG, VMH, KEGG or MetaCyc, so a group may be only a fragment of its pathway.

1. Alpha-Mannosidase, EC 3.2.1.24
   (alpha-D-mannosyl)2-beta-D-mannosyl-N-acetylglucosamine + 2 H2O -> beta-1,4-mannose-N-acetylglucosamine + 2 mannose  (cytosol)
   Genes: MAN2C1

2. Endo-Beta-N-Acetylglucosaminidase, EC 3.2.1.96
   de-Fuc form of PA6 (wo peptide linkage) + H2O -> de-Fuc, GlcNAc removed PA6 (wo peptide linkage) + N-acetylglucosamine  (cytosol)
   Genes: ENGASE
   Evidence: PMID 12114544

3. Sialidase, EC 3.2.1.18
   de-Fuc, GlcNAc removed PA6 (wo peptide linkage) + 2 H2O -> l2n2m2mn + 2 N-acetylneuraminate  (cytosol)
   Genes: NEU2 or NEU4
   Evidence: PMID 10191093

4. Endo-Beta-N-Acetylglucosaminidase, EC 3.2.1.96
   H2O + n2m2nm -> n2m2nmn + N-acetylglucosamine  (cytosol)
   Genes: ENGASE
   Evidence: PMID 12114544

5. alpha-L-fucosidase (PA6), EC 3.2.1.51
   H2O + PA6 -> 6-deoxy-L-galactose + de-Fuc form of PA6  (extracellular)
   Genes: FUCA2 or FUCA1

6. alpha-L-fucosidase (PA6), EC 3.2.1.51
   H2O + PA6 -> 6-deoxy-L-galactose + de-Fuc form of PA6  (lysosome)
   Genes: FUCA2 or FUCA1

7. aspartylglucosaminidase (de-Fuc form of PA6), EC 3.5.1.26
   de-Fuc form of PA6 + H2O -> [protein]-L-asparagine + de-Fuc form of PA6 (wo peptide linkage)  (lysosome)
   Genes: AGA

8. endo-beta-N-acetylglucosaminidase (de-Fuc form of PA6 (wo peptide linkage)), EC 3.2.1.96
   de-Fuc form of PA6 (wo peptide linkage) + H2O -> de-Fuc, GlcNAc removed PA6 (wo peptide linkage) + N-acetylglucosamine  (lysosome)
   Genes: ENGASE

9. carboxypeptidase C (de-Fuc, GlcNAc removed PA6 (wo peptide linkage)), EC 3.4.16.5, 3.2.1.18, 3.2.1.23
   de-Fuc, GlcNAc removed PA6 (wo peptide linkage) + 2 H2O -> l2n2m2mn + 2 N-acetylneuraminate  (lysosome)
   Genes: CTSA or NEU2 or NEU3 or GLB1 or NEU4 or NEU1

10. N-acetylgalactosamine-6-sulfatase (l2n2m2mn), EC 3.1.6.4, 3.2.1.18, 3.2.1.23, 3.4.16.5
   2 H2O + l2n2m2mn -> 2 galactose + n2m2mn  (lysosome)
   Genes: CTSA and GALNS and GLB1 and NEU1

11. beta-N-acetylhexosaminidase (n2m2mn), EC 3.2.1.52
   2 H2O + n2m2mn -> (alpha-D-mannosyl)2-beta-D-mannosyl-N-acetylglucosamine + 2 N-acetylglucosamine  (lysosome)
   Genes: HEXB or HEXD or HEXA

12. alpha-mannosidase ((alpha-D-mannosyl)2-beta-D-mannosyl-N-acetylglucosamine), EC 3.2.1.24
   (alpha-D-mannosyl)2-beta-D-mannosyl-N-acetylglucosamine + 2 H2O -> beta-1,4-mannose-N-acetylglucosamine + 2 mannose  (lysosome)
   Genes: MAN2B2 or MAN2B1 or MAN2C1

13. mannosidase beta (beta-1,4-mannose-N-acetylglucosamine), EC 3.2.1.25
   beta-1,4-mannose-N-acetylglucosamine + H2O -> mannose + N-acetylglucosamine  (lysosome)
   Genes: MANBA

14. aspartylglucosaminidase (n2m2nmasn), EC 3.5.1.26
   H2O + n2m2nmasn -> [protein]-L-asparagine + n2m2nm  (lysosome)
   Genes: AGA

15. endo-beta-N-acetylglucosaminidase (n2m2nm), EC 3.2.1.96
   H2O + n2m2nm -> n2m2nmn + N-acetylglucosamine  (lysosome)
   Genes: ENGASE

16. beta-N-acetylhexosaminidase (n2m2nmn), EC 3.2.1.52
   3 H2O + n2m2nmn -> (alpha-D-mannosyl)2-beta-D-mannosyl-N-acetylglucosamine + 3 N-acetylglucosamine  (lysosome)
   Genes: HEXB or HEXD

17. transport of IV3NeuAc,III3Fuc-nLc4Cer (cytosol to extracellular)
   IV3NeuAc,III3Fuc-nLc4Cer [cytosol] <-> IV3NeuAc,III3Fuc-nLc4Cer [extracellular]

18. transport of IV3NeuAc,III3Fuc-nLc4Cer (cytosol to Golgi apparatus)
   IV3NeuAc,III3Fuc-nLc4Cer [cytosol] <-> IV3NeuAc,III3Fuc-nLc4Cer [Golgi apparatus]

Genes: MAN2C1, ENGASE, NEU2, NEU4, MAN2B2, MAN2B1, MANBA, AGA, CTSA, NEU3, GLB1, NEU1, GALNS, HEXB, HEXD, HEXA, FUCA2, FUCA1